# Citrate cycle (TCA cycle) - Brucella abortus A13334
KEGG pathway baa00020
Organism: Brucella abortus A13334 (Prokaryotes > Bacteria > Alphaproteobacteria > Brucella)
Projected from a reference pathway through KEGG orthologs, so not all of it need apply to this organism.
Class: Metabolism > Carbohydrate metabolism

The citrate cycle (TCA cycle, Krebs cycle) is an important aerobic pathway for the final steps of the oxidation of carbohydrates and fatty acids. The cycle starts with acetyl-CoA, the activated form of acetate, derived from glycolysis and pyruvate oxidation for carbohydrates and from beta oxidation of fatty acids. The two-carbon acetyl group in acetyl-CoA is transferred to the four-carbon compound of oxaloacetate to form the six-carbon compound of citrate. In a series of reactions two carbons in citrate are oxidized to CO2 and the reaction pathway supplies NADH for use in the oxidative phosphorylation and other metabolic processes. The pathway also supplies important precursor metabolites including 2-oxoglutarate. At the end of the cycle the remaining four-carbon part is transformed back to oxaloacetate. According to the genome sequence data, many organisms seem to lack genes for the full cycle, but contain genes for specific segments.

Citrate cycle (TCA cycle, Krebs cycle) (module M00009, complete in this genome)
Step 1: Acetyl-CoA + Oxaloacetate <=> Citrate. Citrate + CoA <=> Acetyl-CoA + H2O + Oxaloacetate (R00351, EC 2.3.3.1). Catalysed by citrate synthase: BAA13334_I02143.
Step 2: Citrate <=> Isocitrate. Citrate <=> cis-Aconitate + H2O (R01325, EC 4.2.1.3). Catalysed by aconitate hydratase A / 2-methylisocitrate dehydratase: BAA13334_I00325. Then: Isocitrate <=> cis-Aconitate + H2O (R01900, EC 4.2.1.3). Catalysed by aconitate hydratase A / 2-methylisocitrate dehydratase: BAA13334_I00325. Alternatively: Citrate <=> Isocitrate (R01324, EC 4.2.1.3). Catalysed by aconitate hydratase A / 2-methylisocitrate dehydratase: BAA13334_I00325.
Step 3: Isocitrate => 2-Oxoglutarate. Isocitrate + NADP+ <=> Oxalosuccinate + NADPH + H+ (R01899, EC 1.1.1.42). Catalysed by isocitrate dehydrogenase: BAA13334_I02062. Then: Oxalosuccinate <=> 2-Oxoglutarate + CO2 (R00268, EC 1.1.1.42). Catalysed by isocitrate dehydrogenase: BAA13334_I02062. Alternatively: Isocitrate + NADP+ <=> 2-Oxoglutarate + CO2 + NADPH + H+ (R00267, EC 1.1.1.42). Catalysed by isocitrate dehydrogenase: BAA13334_I02062.
Step 4: 2-Oxoglutarate + Enzyme N6-(lipoyl)lysine => [Dihydrolipoyllysine-residue succinyltransferase] S-succinyldihydrolipoyllysine. 2-Oxoglutarate + Thiamin diphosphate <=> 3-Carboxy-1-hydroxypropyl-ThPP + CO2 (R00621, EC 1.2.4.2). Catalysed by 2-oxoglutarate dehydrogenase E1 component: BAA13334_I00913. Then: 3-Carboxy-1-hydroxypropyl-ThPP + Enzyme N6-(lipoyl)lysine <=> [Dihydrolipoyllysine-residue succinyltransferase] S-succinyldihydrolipoyllysine + Thiamin diphosphate (R03316, EC 1.2.4.2). Catalysed by 2-oxoglutarate dehydrogenase E1 component: BAA13334_I00913. Alternatively: 2-Oxoglutarate + Enzyme N6-(lipoyl)lysine <=> [Dihydrolipoyllysine-residue succinyltransferase] S-succinyldihydrolipoyllysine + CO2 (R01700, EC 1.2.4.2). Catalysed by 2-oxoglutarate dehydrogenase E1 component: BAA13334_I00913.
Step 5: [Dihydrolipoyllysine-residue succinyltransferase] S-succinyldihydrolipoyllysine <=> Succinyl-CoA + Enzyme N6-(dihydrolipoyl)lysine. Succinyl-CoA + Enzyme N6-(dihydrolipoyl)lysine <=> CoA + [Dihydrolipoyllysine-residue succinyltransferase] S-succinyldihydrolipoyllysine (R02570, EC 2.3.1.61). Catalysed by 2-oxoglutarate dehydrogenase E2 component (dihydrolipoamide succinyltransferase): BAA13334_I00915.
Step 6: Enzyme N6-(dihydrolipoyl)lysine <=> Enzyme N6-(lipoyl)lysine. Enzyme N6-(dihydrolipoyl)lysine + NAD+ <=> Enzyme N6-(lipoyl)lysine + NADH + H+ (R07618, EC 1.8.1.4). Catalysed by dihydrolipoyl dehydrogenase: BAA13334_I00923, BAA13334_I02174, BAA13334_II01340.
Step 7: Succinyl-CoA <=> Succinate. ATP + Succinate + CoA <=> ADP + Orthophosphate + Succinyl-CoA (R00405, EC 6.2.1.5). Catalysed by succinyl-CoA synthetase alpha subunit: BAA13334_I00909; succinyl-CoA synthetase beta subunit: BAA13334_I00908. Alternatively: Succinyl-CoA + Acetate <=> Acetyl-CoA + Succinate (R10343, EC 2.8.3.18). Catalysed by succinyl-CoA:acetate CoA-transferase: BAA13334_I02290.
Step 8: Succinate <=> Fumarate. Quinone + Succinate <=> Hydroquinone + Fumarate (R02164, EC 1.3.5.1). Catalysed by succinate dehydrogenase flavoprotein subunit: BAA13334_I00949; succinate dehydrogenase iron-sulfur subunit: BAA13334_I00951; succinate dehydrogenase cytochrome b subunit: BAA13334_I00946; succinate dehydrogenase membrane anchor subunit: BAA13334_I00947.
Step 9: Fumarate <=> (S)-Malate. (S)-Malate <=> Fumarate + H2O (R01082, EC 4.2.1.2). Catalysed by fumarate hydratase, class I: BAA13334_I02436; fumarate hydratase, class II: BAA13334_II00514.
Step 10: (S)-Malate <=> Oxaloacetate. (S)-Malate + NAD+ <=> Oxaloacetate + NADH + H+ (R00342, EC 1.1.1.37). Catalysed by malate dehydrogenase: BAA13334_I00906.

Pyruvate oxidation, pyruvate => acetyl-CoA (module M00307, complete in this genome)
Step 1: Pyruvate + Thiamin diphosphate => 2-(alpha-Hydroxyethyl)thiamine diphosphate. Pyruvate + Thiamin diphosphate <=> 2-(alpha-Hydroxyethyl)thiamine diphosphate + CO2 (R00014, EC 1.2.4.1). Catalysed by pyruvate dehydrogenase E1 component subunit alpha: BAA13334_I02170; pyruvate dehydrogenase E1 component subunit beta: BAA13334_I02171.
Step 2: 2-(alpha-Hydroxyethyl)thiamine diphosphate + Enzyme N6-(lipoyl)lysine <=> [Dihydrolipoyllysine-residue acetyltransferase] S-acetyldihydrolipoyllysine + Thiamin diphosphate (R03270, EC 1.2.4.1). Catalysed by pyruvate dehydrogenase E1 component subunit alpha: BAA13334_I02170; pyruvate dehydrogenase E1 component subunit beta: BAA13334_I02171.
Step 3: [Dihydrolipoyllysine-residue acetyltransferase] S-acetyldihydrolipoyllysine <=> Acetyl-CoA + Enzyme N6-(dihydrolipoyl)lysine. Acetyl-CoA + Enzyme N6-(dihydrolipoyl)lysine <=> CoA + [Dihydrolipoyllysine-residue acetyltransferase] S-acetyldihydrolipoyllysine (R02569, EC 2.3.1.12). Catalysed by pyruvate dehydrogenase E2 component (dihydrolipoyllysine-residue acetyltransferase): BAA13334_I02173, BAA13334_II00267.
Alternative to steps 1-3: Pyruvate => Acetyl-CoA. Pyruvate + CoA + NAD+ <=> Acetyl-CoA + CO2 + NADH + H+ (R00209, EC 1.2.1.104). Catalysed by pyruvate dehydrogenase E1 component subunit alpha: BAA13334_I02170; pyruvate dehydrogenase E1 component subunit beta: BAA13334_I02171; dihydrolipoyl dehydrogenase: BAA13334_I00923, BAA13334_I02174, BAA13334_II01340; pyruvate dehydrogenase E2 component (dihydrolipoyllysine-residue acetyltransferase): BAA13334_I02173, BAA13334_II00267.
Step 4: Enzyme N6-(dihydrolipoyl)lysine <=> Enzyme N6-(lipoyl)lysine. Reaction R07618 (BAA13334_I00923, BAA13334_I02174, BAA13334_II01340), as in step 6 of module M00009.

Further reactions
Oxaloacetate => Phosphoenolpyruvate. ATP + Oxaloacetate <=> ADP + Phosphoenolpyruvate + CO2 (R00341, EC 4.1.1.49). Catalysed by phosphoenolpyruvate carboxykinase (ATP): BAA13334_I00646.
Pyruvate => Oxaloacetate. ATP + Pyruvate + HCO3- <=> ADP + Orthophosphate + Oxaloacetate (R00344, EC 6.4.1.1). Catalysed by pyruvate carboxylase: BAA13334_I01137.

Modules complete in this genome
Citrate cycle, first carbon oxidation, oxaloacetate => 2-oxoglutarate (M00010)
Citrate cycle, second carbon oxidation, 2-oxoglutarate => oxaloacetate (M00011)
Gluconeogenesis, oxaloacetate => fructose-6P (M00003)
Citrate cycle (TCA cycle, Krebs cycle) (M00009)
Pyruvate oxidation, pyruvate => acetyl-CoA (M00307)
